M_mar (marichards/methanococcus): Arginine and proline metabolism
Organism: an organism or community that the file does not name
11 reactions and 7 genes.
The model file names no subsystems; reactions are grouped by the subsystem or pathway that their identifiers have in BiGG, VMH, KEGG or MetaCyc, so a group may be only a fragment of its pathway.

1. N2-Acetyl-L-ornithine:2-oxoglutarate aminotransferase, EC 2.6.1.11
   2-Oxoglutarate + N-Acetylornithine ⇌ L-Glutamate + 2-Acetamido-5-oxopentanoate  (cytosol)
   Genes: fig|267377.1.peg.1101

2. Acetyl-CoA:L-glutamate N-acetyltransferase, EC 2.3.1.1
   Acetyl-CoA + L-Glutamate → H + CoA + N-Acetyl-L-glutamate  (cytosol)
   Genes: fig|267377.1.peg.897

3. N2-Acetyl-L-ornithine:L-glutamate N-acetyltransferase, EC 2.3.1.35
   L-Glutamate + N-Acetylornithine ⇌ N-Acetyl-L-glutamate + Ornithine  (cytosol)
   Genes: fig|267377.1.peg.897

4. ATP:N-acetyl-L-glutamate 5-phosphotransferase, EC 2.7.2.8
   H + ATP + N-Acetyl-L-glutamate ⇌ ADP + n-acetylglutamyl-phosphate  (cytosol)
   Genes: fig|267377.1.peg.63

5. N-Acetyl-L-glutamate-5-semialdehyde:NADP+ 5-oxidoreductase, EC 1.2.1.38
   NADPH + n-acetylglutamyl-phosphate → NADP + Phosphate + 2-Acetamido-5-oxopentanoate  (cytosol)
   Genes: fig|267377.1.peg.116

6. Carbamoyl-phosphate:L-ornithine carbamoyltransferase, EC 2.1.3.3
   Carbamoylphosphate + Ornithine → 2 H + Phosphate + Citrulline  (cytosol)
   Genes: fig|267377.1.peg.553

7. N2-Acetyl-L-ornithine amidohydrolase, EC 3.5.1.14, 3.5.1.16
   H2O + N-Acetylornithine ⇌ Acetate + Ornithine  (cytosol)
   Genes: fig|267377.1.peg.1398

8. L-Ornithine carboxy-lyase, EC 4.1.1.17
   H + Ornithine → CO2 + Putrescine  (cytosol)
   Genes: unknown gene

9. L-Ornithine ammonia-lyase(cyclizing), EC 4.3.1.12
   Ornithine → H + NH3 + L-Proline  (cytosol)
   Genes: unknown gene

10. Agmatine amidinohydrolase, EC 3.5.3.11
   H2O + Agmatine → Putrescine + Urea  (cytosol)
   Genes: fig|267377.1.peg.1585

11. L-glutamate 5-semialdehyde dehydratase (spontaneous)
   L-Glutamate5-semialdehyde → H + H2O + 1-Pyrroline-5-carboxylate  (cytosol)
   Genes: unknown gene

Genes: fig|267377.1.peg.1101, fig|267377.1.peg.897, fig|267377.1.peg.116, fig|267377.1.peg.553, fig|267377.1.peg.1398, fig|267377.1.peg.63, fig|267377.1.peg.1585